Cardiolipin Biosynthesis CL(i-12:0/a-17:0/i-24:0/a-21:0)[rac] (SMP0367878)

Organism: Homo sapiens
Category: Metabolite Pathway / Metabolic

Description:
Cardiolipin (CL) is an important component of the inner mitochondrial membrane where it constitutes about 20% of the total lipid composition. It is essential for the optimal function of numerous enzymes that are involved in mitochondrial energy metabolism (Wikipedia). Cardiolipin biosynthesis occurs mainly in the mitochondria, but there also exists an alternative synthesis route for CDP-diacylglycerol that takes place in the endoplasmic reticulum. This second route may supplement this pathway. All membrane-localized enzymes are coloured dark green in the image. First, dihydroxyacetone phosphate (or glycerone phosphate) from glycolysis is used by the cytosolic enzyme glycerol-3-phosphate dehydrogenase [NAD(+)] to synthesize sn-glycerol 3-phosphate. Second, the mitochondrial outer membrane enzyme glycerol-3-phosphate acyltransferase esterifies an acyl-group to the sn-1 position of sn-glycerol 3-phosphate to form 1-acyl-sn-glycerol 3-phosphate (lysophosphatidic acid or LPA). Third, the enzyme 1-acyl-sn-glycerol-3-phosphate acyltransferase converts LPA into phosphatidic acid (PA or 1,2-diacyl-sn-glycerol 3-phosphate) by esterifying an acyl-group to the sn-2 position of the glycerol backbone. PA is then transferred to the inner mitochondrial membrane to continue cardiolipin synthesis. Fourth, magnesium-dependent phosphatidate cytidylyltransferase catalyzes the conversion of PA into CDP-diacylglycerol. Fifth, CDP-diacylglycerol--glycerol-3-phosphate 3-phosphatidyltransferase synthesizes phosphatidylglycerophosphate (PGP). Sixth, phosphatidylglycerophosphatase and protein-tyrosine phosphatase dephosphorylates PGP to form phosphatidylglycerol (PG). Last, cardiolipin synthase catalyzes the synthesis of cardiolipin by transferring a phosphatidyl group from a second CDP-diacylglycerol to PG. It requires a divalent metal cation cofactor.

Proteins:
Glycerol-3-phosphate dehydrogenase [NAD(+)], cytoplasmic (GPD1, P21695); 1-Acyl-sn-glycerol-3-phosphate acyltransferase epsilon (AGPAT5, Q9NUQ2); Phosphatidate cytidylyltransferase 2 (CDS2, O95674); CDP-diacylglycerol--glycerol-3-phosphate 3-phosphatidyltransferase, mitochondrial (PGS1, Q32NB8); Phosphatidylglycerophosphatase and protein-tyrosine phosphatase 1 (PTPMT1, Q8WUK0); Cardiolipin synthase (CRLS1, Q9UJA2); Glycerol-3-phosphate acyltransferase

Genes in the diagram:
GPAM

Metabolites:
Anteisoheptadecanoyl-CoA; CDP-DG(i-12:0/a-17:0); CDP-DG(i-24:0/a-21:0); Coenzyme A; Cytidine monophosphate; Cytidine triphosphate; Dihydroxyacetone phosphate; Glycerol 3-phosphate; Hydrogen Ion; Isododecanoyl-CoA; LysoPA(i-12:0/0:0); NAD; NADH; PA(i-12:0/a-17:0); PG(16:0/16:0); PGP(i-12:0/a-17:0); Phosphate; Pyrophosphate; Water

Reactions among these elements:
1. Dihydroxyacetone phosphate + NADH => Glycerol 3-phosphate + NAD; catalysed by Glycerol-3-phosphate dehydrogenase [NAD(+)], cytoplasmic (GPD1)
2. Isododecanoyl-CoA + Glycerol 3-phosphate => Coenzyme A + LysoPA(i-12:0/0:0); catalysed by Glycerol-3-phosphate acyltransferase (GPAM)
3. LysoPA(i-12:0/0:0) + Anteisoheptadecanoyl-CoA => PA(i-12:0/a-17:0) + Coenzyme A; catalysed by 1-Acyl-sn-glycerol-3-phosphate acyltransferase epsilon (AGPAT5)
4. Cytidine triphosphate + PA(i-12:0/a-17:0) => Pyrophosphate + CDP-DG(i-12:0/a-17:0); catalysed by Phosphatidate cytidylyltransferase 2 (CDS2)
5. CDP-DG(i-12:0/a-17:0) + Glycerol 3-phosphate => PGP(i-12:0/a-17:0) + Cytidine monophosphate; catalysed by CDP-diacylglycerol--glycerol-3-phosphate 3-phosphatidyltransferase, mitochondrial (PGS1)

References:
PMID 16678169, PMID 21173190, PMID 22409430, PMID 16460752, PMID 24549054, PMID 7772607, PMID 14702039, PMID 17974005